Vitamin B6 metabolism in Treponema pallidum subsp. pallidum (strain SS14)
Subsystem of Path2Models BMID000000141311, a genome-scale metabolic model of Treponema pallidum subsp. pallidum (strain SS14). It holds 6 reactions and 1 gene.
The model assigns no subsystems; reactions are grouped by the KEGG pathway of their KEGG reaction, so a group may be only a fragment of its pathway. Arrows are two-way because the pipeline did not curate directions.

1. ATP:pyridoxal 5'-phosphotransferase, EC 2.7.1.35
   H(+) + pyridoxamine 5'-phosphate(1-) + ADP <-> ATP + pyridoxaminium(1+)  (intracellular)
   Genes: TPASS_0115

2. pyridoxamine-5'-phosphate phosphohydrolase, EC 3.1.3.74
   H2O + pyridoxamine 5'-phosphate(1-) <-> pyridoxaminium(1+) + phosphate  (intracellular)
   Genes: TPASS_0115

3. ATP:pyridoxine 5'-phosphotransferase, EC 2.7.1.-, 2.7.1.35
   H(+) + pyridoxine 5'-phosphate(2-) + ADP <-> ATP + pyridoxine  (intracellular)
   Genes: TPASS_0115

4. pyridoxine-5'-phosphate phosphohydrolase, EC 3.1.3.74
   H2O + pyridoxine 5'-phosphate(2-) <-> pyridoxine + phosphate  (intracellular)
   Genes: TPASS_0115

5. ATP:pyridoxal 5'-phosphotransferase, EC 2.7.1.35
   H(+) + pyridoxal 5'-phosphate + ADP <-> ATP + pyridoxal  (intracellular)
   Genes: TPASS_0115

6. pyridoxal-5'-phosphate phosphohydrolase, EC 3.1.3.74
   pyridoxal + phosphate <-> pyridoxal 5'-phosphate + H2O  (intracellular)
   Genes: TPASS_0115